One subsystem of Path2Models BMID000000142717, a genome-scale metabolic model of Pseudomonas aeruginosa NCGM2.S1: 30 reactions and 31 genes.
The model assigns no subsystems; reactions are grouped by the KEGG pathway of their KEGG reaction, so a group may be only a fragment of its pathway. Arrows are two-way because the pipeline did not curate directions.

1. L-serine hydro-lyase [adding 1-C-(indol-3-yl)glycerol 3-phosphate; L-tryptophan and glyceraldehyde-3-phosphate-forming], EC 4.2.1.20
   H2O + D-glyceraldehyde 3-phosphate + L-tryptophan zwitterion <-> L-serine + (1S,2R)-1-C-(indol-3-yl)glycerol 3-phosphate(2-)  (intracellular)
   Genes: NCGM2_0035 or NCGM2_0036

2. (1S,2R)-1-C-(indol-3-yl)glycerol 3-phosphate D-glyceraldehyde-3-phosphate-lyase, EC 4.1.2.8, 4.2.1.20
   indole + D-glyceraldehyde 3-phosphate <-> (1S,2R)-1-C-(indol-3-yl)glycerol 3-phosphate(2-)  (intracellular)
   Genes: NCGM2_0035

3. 1-(2-Carboxyphenylamino)-1-deoxy-D-ribulose-5-phosphate carboxy-lyase(cyclizing), EC 4.1.1.48
   H(+) + 1-(2-carboxylatophenylamino)-1-deoxy-D-ribulose 5-phosphate(3-) <-> CO(2) + H2O + (1S,2R)-1-C-(indol-3-yl)glycerol 3-phosphate(2-)  (intracellular)
   Genes: NCGM2_5552

4. prephenate hydro-lyase (decarboxylating; phenylpyruvate-forming), EC 1.3.1.12, 4.2.1.51, 4.2.1.91
   H(+) + prephenate <-> CO(2) + H2O + keto-phenylpyruvate  (intracellular)
   Genes: NCGM2_4615 or NCGM2_4277

5. L-arogenate hydro-lyase (decarboxylating; L-phenylalanine-forming), EC 4.2.1.51, 4.2.1.91
   H(+) + L-arogenate(1-) <-> CO(2) + H2O + L-phenylalanine  (intracellular)
   Genes: NCGM2_4615 or NCGM2_4277

6. L-Phenylalanine:2-oxoglutarate aminotransferase, EC 2.6.1.1, 2.6.1.24, 2.6.1.42, 2.6.1.5, 2.6.1.57, 2.6.1.58, 2.6.1.60, 2.6.1.7, 2.6.1.9
   2-oxoglutarate + L-phenylalanine <-> keto-phenylpyruvate + L-glutamate  (intracellular)
   Genes: NCGM2_1646 or NCGM2_4266 or NCGM2_1156 or NCGM2_3539 or NCGM2_4276

7. L-tyrosine:2-oxoglutarate aminotransferase, EC 2.6.1.1, 2.6.1.5, 2.6.1.57, 2.6.1.9
   2-oxoglutarate + L-tyrosine zwitterion <-> 3-(4-hydroxyphenyl)pyruvate + L-glutamate  (intracellular)
   Genes: NCGM2_1156 or NCGM2_3539 or NCGM2_4276 or NCGM2_1646 or NCGM2_4266

8. L-Tyrosine:oxygen oxidoreductase (deaminating), EC 1.4.3.2
   H(+) + H2O + dioxygen + L-tyrosine zwitterion <-> H(+) + NH4(+) + 3-(4-hydroxyphenyl)pyruvate + hydrogen peroxide  (intracellular)
   Genes: NCGM2_1156 or NCGM2_1646 or NCGM2_3539 or NCGM2_4266 or NCGM2_4276

9. L-tyrosine:pyruvate aminotransferase, EC 2.6.1.58
   pyruvate + L-tyrosine zwitterion <-> 3-(4-hydroxyphenyl)pyruvate + L-alanine zwitterion  (intracellular)
   Genes: NCGM2_1156 or NCGM2_1646 or NCGM2_3539 or NCGM2_4266 or NCGM2_4276

10. L-phenylalanine:pyruvate aminotransferase, EC 2.6.1.58
   pyruvate + L-phenylalanine <-> keto-phenylpyruvate + L-alanine zwitterion  (intracellular)
   Genes: NCGM2_1156 or NCGM2_1646 or NCGM2_3539 or NCGM2_4266 or NCGM2_4276

11. L-phenylalanine:NAD+ oxidoreductase (deaminating), EC 1.4.1.20, 1.4.1.9
   H2O + NAD(+) + L-phenylalanine <-> H(+) + NADH(2-) + NH4(+) + keto-phenylpyruvate  (intracellular)
   Genes: NCGM2_1156 or NCGM2_1646 or NCGM2_3539 or NCGM2_4266 or NCGM2_4276

12. shikimate:NAD+ 3-oxidoreductase, EC 1.1.1.-, 1.1.1.25, 1.1.1.282
   H(+) + NADH(2-) + 3-Dehydroshikimate <-> shikimate + NAD(+)  (intracellular)
   Genes: NCGM2_0024 or NCGM2_0250

13. ATP:shikimate 3-phosphotransferase, EC 2.7.1.71
   H(+) + 3-phosphoshikimate + ADP <-> ATP + shikimate  (intracellular)
   Genes: NCGM2_0473

14. Shikimate:NADP+ 3-oxidoreductase, EC 1.1.1.25, 1.1.1.282
   H(+) + NADPH + 3-Dehydroshikimate <-> NADP(+) + shikimate  (intracellular)
   Genes: NCGM2_0024 or NCGM2_0250

15. Shikimate:pyrroloquinoline-quinone 3-oxidoreductase, EC 1.1.5.8, 1.1.99.25
   3-Dehydroshikimate + pyrroloquinoline quinol(3-) <-> pyrroloquinoline quinone + shikimate  (intracellular)
   Genes: NCGM2_0024 or NCGM2_0250

16. chorismate pyruvate-lyase (amino-accepting; anthranilate-forming), EC 4.1.3.27
   H(+) + anthranilate + H2O + pyruvate <-> NH4(+) + chorismate(2-)  (intracellular)
   Genes: NCGM2_1855 or NCGM2_1856 or NCGM2_5554 or NCGM2_5577

17. 5-O-(1-Carboxyvinyl)-3-phosphoshikimate phosphate-lyase (chorismate-forming), EC 4.2.3.5
   chorismate(2-) + phosphate <-> 5-O-(1-carboxylatovinyl)-3-phosphonatoshikimate  (intracellular)
   Genes: NCGM2_2579

18. Phosphoenolpyruvate:3-phosphoshikimate 5-O-(1-carboxyvinyl)-transferase, EC 2.5.1.19
   3-phosphoshikimate + phosphoenolpyruvate <-> 5-O-(1-carboxylatovinyl)-3-phosphonatoshikimate + phosphate  (intracellular)
   Genes: NCGM2_4275

19. Chorismate pyruvate-lyase (amino-accepting), EC 4.1.3.27
   H(+) + anthranilate + pyruvate + L-glutamate <-> chorismate(2-) + L-glutamine zwitterion  (intracellular)
   Genes: NCGM2_1855 or NCGM2_1856 or NCGM2_5554 or NCGM2_5577

20. Chorismate pyruvatemutase, EC 5.4.99.5
   chorismate(2-) <-> prephenate  (intracellular)
   Genes: NCGM2_4277 or NCGM2_5942

21. L-arogenate:2-oxoglutarate aminotransferase, EC 2.6.1.57, 2.6.1.78
   oxaloacetate + L-arogenate(1-) <-> L-aspartate(1-) + prephenate  (intracellular)
   Genes: NCGM2_1646 or NCGM2_4266

22. L-arogenate:2-oxoglutarate aminotransferase, EC 2.6.1.79
   2-oxoglutarate + L-arogenate(1-) <-> prephenate + L-glutamate  (intracellular)
   Genes: NCGM2_1646 or NCGM2_4266

23. L-Phenylalanine:oxygen oxidoreductase (deaminating), EC 1.4.3.2
   H2O + dioxygen + L-phenylalanine <-> NH4(+) + keto-phenylpyruvate + hydrogen peroxide  (intracellular)
   Genes: NCGM2_1156 or NCGM2_1646 or NCGM2_3539 or NCGM2_4266 or NCGM2_4276

24. L-Phenylalanine,tetrahydrobiopterin:oxygen oxidoreductase (4-hydroxylating), EC 1.14.16.1
   5,6,7,8-tetrahydrobiopterin + dioxygen + L-phenylalanine <-> H2O + D-erythro-7,8-dihydrobiopterin + L-tyrosine zwitterion  (intracellular)
   Genes: NCGM2_1648

25. L-serine hydro-lyase (adding indole; L-tryptophan-forming), EC 4.2.1.122, 4.2.1.20
   H2O + L-tryptophan zwitterion <-> indole + L-serine  (intracellular)
   Genes: NCGM2_0036 or NCGM2_0035

26. Phosphoenolpyruvate:D-erythrose-4-phosphate C-(1-carboxyvinyl)transferase (phosphate hydrolysing, 2-carboxy-2-oxoethyl-forming), EC 2.5.1.54, 4.1.2.15
   H2O + D-erythrose 4-phosphate(2-) + phosphoenolpyruvate <-> 7-phospho-2-dehydro-3-deoxy-D-arabino-heptonate + phosphate  (intracellular)
   Genes: NCGM2_2650 or NCGM2_2819 or NCGM2_3952 or NCGM2_4055 or NCGM2_5458

27. 2-Dehydro-3-deoxy-D-arabino-heptonate 7-phosphate phosphate-lyase (cyclyzing), EC 4.2.3.4, 4.6.1.3
   (-)-3-dehydroquinate + phosphate <-> 7-phospho-2-dehydro-3-deoxy-D-arabino-heptonate  (intracellular)
   Genes: NCGM2_0474

28. N-(5-Phospho-D-ribosyl)anthranilate:pyrophosphate phosphoribosyl-transferase, EC 2.4.2.18
   anthranilate + 5-phosphoribosyl diphosphate <-> diphosphate(3-) + N-(5-phosphonato-beta-D-ribosyl)anthranilate  (intracellular)
   Genes: NCGM2_5553

29. N-(5-Phospho-beta-D-ribosyl)anthranilate ketol-isomerase, EC 5.3.1.24
   N-(5-phosphonato-beta-D-ribosyl)anthranilate <-> 1-(2-carboxylatophenylamino)-1-deoxy-D-ribulose 5-phosphate(3-)  (intracellular)
   Genes: NCGM2_4236

30. 3-Dehydroquinate hydro-lyase, EC 4.2.1.10
   H2O + 3-Dehydroshikimate <-> (-)-3-dehydroquinate  (intracellular)
   Genes: NCGM2_0251 or NCGM2_0682

Genes: NCGM2_0035, NCGM2_0036, NCGM2_1156, NCGM2_3539, NCGM2_4276, NCGM2_1646, NCGM2_4266, NCGM2_1648, NCGM2_2650, NCGM2_2819, NCGM2_3952, NCGM2_4055, NCGM2_5458, NCGM2_2579, NCGM2_5552, NCGM2_4236, NCGM2_5553, NCGM2_1855, NCGM2_1856, NCGM2_5554, NCGM2_5577, NCGM2_4277, NCGM2_5942, NCGM2_4615, NCGM2_4275, NCGM2_0473, NCGM2_0024, NCGM2_0250, NCGM2_0251, NCGM2_0682, NCGM2_0474

Subsystem: Phenylalanine, tyrosine and tryptophan biosynthesis